A KEGG organism pathway
Organism: Pedobacter sp. D749 (Prokaryotes > Bacteria > Bacteroidota > Pedobacter)
Derived from the reference map by orthology, which does not show that the pathway is active here.
Only part of this genome's gene assignments is listed here.

## Reactions
  L-Glutamine => Carbamoyl phosphate. 2 ATP + L-Glutamine + HCO3- + H2O <=> 2 ADP + Orthophosphate + L-Glutamate + Carbamoyl phosphate (R00575, EC 6.3.5.5). Catalysed by carbamoyl-phosphate synthase large subunit: carB (KYH19_21385); carbamoyl-phosphate synthase small subunit: carA (KYH19_14495).
  Orotate + 5-Phospho-alpha-D-ribose 1-diphosphate <=> Orotidine 5'-phosphate. Orotidine 5'-phosphate + Diphosphate <=> Orotate + 5-Phospho-alpha-D-ribose 1-diphosphate (R01870, EC 2.4.2.10). Catalysed by orotate phosphoribosyltransferase: pyrE (KYH19_12115).
  Orotidine 5'-phosphate => UMP. Orotidine 5'-phosphate <=> UMP + CO2 (R00965, EC 4.1.1.23). Catalysed by orotidine-5'-phosphate decarboxylase: pyrF (KYH19_04070).
  dUTP => dUMP. dUTP + H2O <=> dUMP + Diphosphate (R02100, EC 3.6.1.23). Catalysed by dUTP diphosphatase: dut (KYH19_22515).
  3-Oxopropanoate => 3-Hydroxypropanoate. 3-Hydroxypropanoate + NADP+ <=> 3-Oxopropanoate + NADPH + H+ (R09289, EC 1.1.1.-). Catalysed by 3-hydroxy acid dehydrogenase / malonic semialdehyde reductase: KYH19_14350.
  UMP <=> UDP. ATP + UMP <=> ADP + UDP (R00158, EC 2.7.4.22). Catalysed by uridylate kinase: pyrH (KYH19_22625).
  Uracil => UMP. UMP + Diphosphate <=> Uracil + 5-Phospho-alpha-D-ribose 1-diphosphate (R00966, EC 2.4.2.9). Catalysed by uracil phosphoribosyltransferase: upp (KYH19_21975).
  UMP => Uridine. UMP + H2O <=> Uridine + Orthophosphate (R00963, EC 3.1.3.5). Catalysed by 5'-nucleotidase: KYH19_10110; 5'/3'-nucleotidase: surE (KYH19_15740).
  dUMP => Deoxyuridine. dUMP + H2O <=> Deoxyuridine + Orthophosphate (R02102, EC 3.1.3.5). Catalysed by 5'-nucleotidase: KYH19_10110; 5'/3'-nucleotidase: surE.
  dTMP => Thymidine. dTMP + H2O <=> Thymidine + Orthophosphate (R01569, EC 3.1.3.5). Catalysed by 5'-nucleotidase: KYH19_10110; 5'/3'-nucleotidase: surE.
  CMP => Cytidine. CMP + H2O <=> Cytidine + Orthophosphate (R00511, EC 3.1.3.5). Catalysed by 5'-nucleotidase: KYH19_10110; 5'/3'-nucleotidase: surE.
  CMP <=> CDP. ATP + CMP <=> ADP + CDP (R00512, EC 2.7.4.25). Catalysed by CMP/dCMP kinase: cmk (KYH19_13725).
  dCMP => Deoxycytidine. dCMP + H2O <=> Deoxycytidine + Orthophosphate (R01664, EC 3.1.3.5). Catalysed by 5'-nucleotidase: KYH19_10110; 5'/3'-nucleotidase: surE.
  Deoxycytidine => dCMP. ATP + Deoxycytidine <=> ADP + dCMP (R01666, EC 2.7.1.74). Catalysed by deoxyadenosine/deoxycytidine kinase: KYH19_06880.
  dCMP <=> dCDP. ATP + dCMP <=> ADP + dCDP (R01665, EC 2.7.4.25). Catalysed by CMP/dCMP kinase: cmk.
  3'-UMP => Uridine. 3'-UMP + H2O <=> Uridine + Orthophosphate (R01877, EC 3.1.3.6). Catalysed by 5'/3'-nucleotidase: surE.
  3'-CMP => Cytidine. 3'-CMP + H2O <=> Cytidine + Orthophosphate (R02370, EC 3.1.3.6). Catalysed by 5'/3'-nucleotidase: surE.

This pathway is Pyrimidine metabolism - Pedobacter sp. D749.
KEGG pathway pev00240
Class: Metabolism > Nucleotide metabolism
